One subsystem of Homo sapiens (matthiaskoenig/cy3sbml), a genome-scale metabolic model of Homo sapiens: 3 reactions and 5 genes.
The model file names no subsystems; reactions are grouped by the subsystem or pathway that their identifiers have in BiGG, VMH, KEGG or MetaCyc, so a group may be only a fragment of its pathway.

1. Heme oxygenase 1, EC 1.14.99.3
   Protoheme + 5 H+ + 3 Nicotinamide adenine dinucleotide phosphate - reduced + 3 O2 -> 3 H2O + Fe2+ + Carbon monoxide + 3 Nicotinamide adenine dinucleotide phosphate + Biliverdin  (cytosol)
   Genes: Hmox2_AT1 or Hmox1_AT1

2. Nad(p)h biliverdin reductase, EC 1.3.1.24
   Nicotinamide adenine dinucleotide phosphate - reduced + H+ + Biliverdin -> Bilirubin + Nicotinamide adenine dinucleotide phosphate  (cytosol)
   Genes: Blvra_AT1

3. bilirubin UDP-glucuronosyltransferase, EC 2.4.1.17
   UDP-D-glucuronate + 2 H+ + Bilirubin -> UDP + Bilirubin monoglucuronide  (cytosol)
   Genes: Ugt1A1_AT1 or Ugt1A4_AT1

Subsystem: Heme Degradation